AGORA2 Clostridium botulinum B str Eklund 17B: Drug metabolism
Organism: Clostridium botulinum B str Eklund 17B
7 reactions and 4 genes.

1. Dihydrouracil Dehydrogenase (NADP) (5,6-dihydro-fluorouracil)
   5,6-Dihydro-5-fluorouracil + Nicotinamide adenine dinucleotide phosphate ⇌ 5-Fluorouracil + proton + Nicotinamide adenine dinucleotide phosphate - reduced  (cytosol)
   Genes: 508765.6.2230_36.peg or 508765.6.565.peg

2. Balsalazide Microbiota azo-reduction (NAD)
   Balsalazide + 2 proton + 2 Nicotinamide adenine dinucleotide - reduced ⇌ 5-Aminosalicylic Acid (Mesalamine) + 4-Aminobenzoyl-Beta-Alanine + 2 Nicotinamide adenine dinucleotide  (cytosol)
   Genes: 508765.6.2114_3.peg

3. Olsalazine Microbiota azo-reduction (NAD)
   2 proton + 2 Nicotinamide adenine dinucleotide - reduced + Olsalazine ⇌ 2 5-Aminosalicylic Acid (Mesalamine) + 2 Nicotinamide adenine dinucleotide  (cytosol)
   Genes: 508765.6.2114_3.peg

4. Sulfasalazine Microbiota azo-reduction (NAD)
   3 proton + 2 Nicotinamide adenine dinucleotide - reduced + Sulfasalazine ⇌ 5-Aminosalicylic Acid (Mesalamine) + 2 Nicotinamide adenine dinucleotide + Sulfapyridine  (cytosol)
   Genes: 508765.6.2114_3.peg

5. Cytidine Deaminase (Gemcitabine)
   Gemcitabine + Water + proton → 2,2-Difluorodeoxyuridine + Ammonium  (cytosol)
   Genes: 508765.6.2880.peg

6. Neoprontosil Microbiota azo-reduction (NAD)
   5 proton + 5 Nicotinamide adenine dinucleotide - reduced + Neoprontosil + 2 Ammonium ⇌ 4 Water + 5 Nicotinamide adenine dinucleotide + 3 Sulfanilamide  (cytosol)
   Genes: 508765.6.2114_3.peg

7. Prontosil Microbiota azo-reduction (NAD)
   2 proton + 2 Nicotinamide adenine dinucleotide - reduced + Prontosil ⇌ 2 Nicotinamide adenine dinucleotide + Sulfanilamide + 1,2,4-Triaminobenzene  (cytosol)
   Genes: 508765.6.2114_3.peg